MDAMB_231 (SysBioChalmers/EnzymeConstrained_humanModels): Oxidative phosphorylation
Organism: Homo sapiens
9 reactions and 102 genes.

1. HMR_3975, EC 3.6.1.1
   H2O + PPi => H+ + 2 Pi  (endoplasmic reticulum)
   Genes: LHPP or PPA2 or PRUNE1 or PPA1
   Evidence: PMID 10542310, 16300924

2. HMR_3977, EC 3.6.1.1
   H2O + PPi => H+ + 2 Pi  (cytosol)
   Genes: LHPP or PPA2 or PRUNE1 or PPA1
   Evidence: PMID 10542310, 16300924

3. HMR_3979, EC 3.6.1.1
   H2O + PPi => H+ + 2 Pi  (peroxisome)
   Genes: LHPP or PPA2 or PRUNE1 or PPA1
   Evidence: PMID 10542310, 16300924

4. HMR_6911, EC 1.5.5.1
   FADH2 + ubiquinone <=> FAD + ubiquinol  (mitochondria)
   Genes: ETFB or ETFA or SDHC or ETFDH

5. HMR_6912, EC 3.6.1.1
   H2O + PPi => H+ + 2 Pi  (mitochondria)
   Genes: LHPP or PPA2 or PRUNE1 or PPA1
   Evidence: PMID 10542310, 16300924

6. HMR_6916, EC 3.6.1.3, 3.6.1.5, 3.6.3.1, 3.6.3.10, 3.6.3.14, 3.6.3.8, 3.6.3.9, 3.6.4.3, 3.6.4.4, 3.6.4.6, 3.6.4.12, 3.6.4.13
   ADP [mitochondria] + Pi [mitochondria] + 4 H+ [inner mitochondria] => ATP [mitochondria] + 4 H+ [mitochondria] + H2O [mitochondria]
   Genes: (ATP5F1D and ATP5F1B and ATP5PB and ATP5F1E and ATP5F1A and ATP5PF and ATP5MC1 and ATP5F1C and ATP5MG and ATP5PD and ATP5ME and MT-ATP6 and MT-ATP8 and ATP5MF and ATP5PO) or ATPAF1 or DMAC2L or ATP5MC2 or ATP5MC3 or ATP5MJ or ATPAF2 or ATP5MK
   Evidence: PMID 2687158

7. HMR_6921, EC 1.6.5.3
   5 H+ [mitochondria] + NADH [mitochondria] + ubiquinone [mitochondria] => NAD+ [mitochondria] + ubiquinol [mitochondria] + 4 H+ [inner mitochondria]
   Genes: (NDUFAB1 and NDUFS1 and NDUFB4 and NDUFB2 and NDUFB7 and NDUFC1 and NDUFS8 and NDUFS7 and NDUFB3 and NDUFA8 and NDUFA1 and NDUFA5 and NDUFA10 and NDUFA2 and NDUFB5 and NDUFA9 and NDUFB10 and NDUFS6 and NDUFB11 and NDUFB9 and NDUFC2 and NDUFS2 and NDUFV3 and NDUFS4 and NDUFB6 and NDUFB8 and NDUFV1 and NDUFS5 and NDUFA11 and NDUFV2 and NDUFB1 and NDUFA12 and NDUFA13 and COXFA4 and MT-ND6 and MT-ND2 and MT-ND5 and MT-ND3 and MT-ND1 and MT-ND4L and NDUFS3) or EARS2 or IK or NDUFA3 or NDUFA6 or MT-ND4
   Evidence: PMID 8443209

8. HMR_6914, EC 1.9.3.1
   4 ferrocytochrome C [mitochondria] + 8 H+ [mitochondria] + O2 [mitochondria] => 4 ferricytochrome C [mitochondria] + 2 H2O [mitochondria] + 4 H+ [inner mitochondria]
   Genes: (COX15 and COX4I1 and COX6C and COX5A and MT-CO2 and MT-CO1 and MT-CO3) or COX6A1 or COX7A2 or COX7A2L or COX6B1 or COX7C or COX7B or COX5B or COX17 or COX8A
   Evidence: PMID 3030416

9. HMR_6918, EC 1.10.2.2
   2 ferricytochrome C [mitochondria] + 2 H+ [mitochondria] + ubiquinol [mitochondria] => 2 ferrocytochrome C [mitochondria] + ubiquinone [mitochondria] + 4 H+ [inner mitochondria]
   Genes: UQCRC1 or UQCR11 or UQCRC2 or UQCRB or UQCRQ or UQCRFS1 or UQCRH or CYC1 or UQCR10 or MT-CYB
   Evidence: PMID 459885

Genes: LHPP, PPA2, PRUNE1, PPA1, ETFB, ETFA, SDHC, ETFDH, COX15, COX4I1, COX6C, COX5A, MT-CO2, MT-CO1, MT-CO3, COX6A1, COX7A2, COX7A2L, COX6B1, COX7C, COX7B, COX5B, COX17, COX8A, ATP5F1D, ATP5F1B, ATP5PB, ATP5F1E, ATP5F1A, ATP5PF, ATP5MC1, ATP5F1C, ATP5MG, ATP5PD, ATP5ME, MT-ATP6, MT-ATP8, ATP5MF, ATP5PO, ATPAF1, DMAC2L, ATP5MC2, ATP5MC3, ATP5MJ, ATPAF2, ATP5MK, UQCRC1, UQCR11, UQCRC2, UQCRB, UQCRQ, UQCRFS1, UQCRH, CYC1, UQCR10, MT-CYB, NDUFAB1, NDUFS1, NDUFB4, NDUFB2, NDUFB7, NDUFC1, NDUFS8, NDUFS7, NDUFB3, NDUFA8, NDUFA1, NDUFA5, NDUFA10, NDUFA2, NDUFB5, NDUFA9, NDUFB10, NDUFS6, NDUFB11, NDUFB9, NDUFC2, NDUFS2, NDUFV3, NDUFS4, NDUFB6, NDUFB8, NDUFV1, NDUFS5, NDUFA11, NDUFV2, NDUFB1, NDUFA12, NDUFA13, COXFA4, MT-ND6, MT-ND2, MT-ND5, MT-ND3, MT-ND1, MT-ND4L, NDUFS3, EARS2, IK, NDUFA3, NDUFA6, MT-ND4